SRR9274611.asm1 (Gibbons-Lab/2021_microbiome_course_data): Glyoxylate Metabolism
Organism: an organism or community that the file does not name
5 reactions and 4 genes.
The model file names no subsystems; reactions are grouped by the subsystem or pathway that their identifiers have in BiGG, VMH, KEGG or MetaCyc, so a group may be only a fragment of its pathway.

reaction | equation | compartment | EC | gene rule | PMID
DHGLYH: Dehydroglycine Hydratase | Dehydroglycine + H2O + H+ → Glyoxylate + Ammonium | cytosol | - | none (spontaneous) | -
GLXCL: Glyoxalate carboligase | 2 Glyoxylate + H+ → 2-Hydroxy-3-oxopropanoate + CO2 | cytosol | 4.1.1.47 | k141_260_43 | -
GLYCLTDx: Glycolate dehydrogenase (NAD) | Glyoxylate + H+ + NADH → Glycolate + NAD+ | cytosol | 1.1.1.26, 1.1.1.29, 1.1.1.79 | k141_101_220 or k141_66_6 | -
GLYCLTDy: Glycolate dehydrogenase (NADP) | Glyoxylate + H+ + NADPH → Glycolate + NADP+ | cytosol | 1.1.1.79 | k141_101_220 or k141_66_6 | -
GLYCK: Glycerate kinase | ATP + (R)-Glycerate → 3-Phospho-D-glycerate + ADP + H+ | cytosol | 2.7.1.31 | k141_276_88 | -